Glycosphingolipid metabolism in Homo sapiens
Subsystem of blankName (saracardoso/Metabolic_Models), a genome-scale metabolic model of Homo sapiens. It holds 21 reactions and 78 genes.

- glucosylceramide pool + H2O -> ceramide pool + glucose in the lysosome. MAR00787 (EC 3.2.1.45), encoded by GBA1 or SAPCD1.
- dehydroepiandrosterone sulfate + H2O -> dehydroepiandrosterone + H+ + sulfate in the cytosol. MAR00794 (EC 3.1.6.2), encoded by STS. Closed in the default model.
- H2O + SM pool -> ceramide pool + H+ + phosphocholine in the lysosome. MAR00797 (EC 3.1.4.12), encoded by SMPD3 or SMPD2 or SMPD4 or SMPD1 or ENPP7.
- globoside + H2O -> globotriaosylceramide + N-acetylgalactosamine in the lysosome. MAR00808 (EC 3.2.1.52), encoded by HEXB or HEXD or HEXA.
- globotriaosylceramide + H2O -> galactose + LacCer pool in the lysosome. MAR00804 (EC 3.2.1.52), encoded by HEXB or HEXD or HEXA.
- GM1 + H2O -> galactose + GM2 in the lysosome. MAR00832 (EC 3.2.1.23), encoded by LCT and GLB1L and GLB1 and TMPPE. Closed in the default model.
- GM2 + GM2A -> GM2A-GM2 in the lysosome. MAR00835, encoded by GM2A.
- GM2A-GM2 + H2O -> GM2A + GM3 + N-acetylgalactosamine in the lysosome. MAR00836 (EC 3.2.1.52), encoded by HEXB or HEXD or HEXA.
- GM3 + H2O -> LacCer pool + N-acetylneuraminate in the lysosome. MAR00826 (EC 3.2.1.18), encoded by NEU2 or NEU3 or NEU4 or NEU1.
- H2O + psychosine -> galactose + sphingosine in the lysosome. MAR00914 (EC 3.2.1.46), encoded by GALC. PMID 8281145.
- ceramide pool + UDP-galactose -> D-galactosyl-N-acylsphingosine + H+ + UDP in the cytosol. MAR00919 (EC 2.4.1.45), encoded by UGT8. PMID 9125199, 423891, 423891, 423891, 9125199, 9125199.
- D-galactosyl-N-acylsphingosine + UDP-galactose -> digalactosylceramide + H+ + UDP in the cytosol. MAR00924 (EC 2.4.1.-), encoded by GLT8D1 or B4GALT7 or PIGV or PIGB or POMGNT1 or B4GALT1 or UGGT2 or GALNTL5 or GALNT7 or B4GALT2 or A4GNT or B4GALT6 or PIGZ or GLT8D2 or B4GALT4 or GCNT7 or STT3A or UGGT1 or B4GALNT3 or PIGM or OGT or GBGT1 or B3GNT7 or B4GALT5 or B4GALT3 or B3GALT2 or B3GALNT2 or POGLUT1 or STT3B or B4GALNT2 or MGAT5B or B3GNT2 or B3GALT1 or FUT9 or POFUT3 or QTGAL or B3GNT4 or B3GNT5 or B3GNT8 or B3GNT3 or FUT7 or B4GALNT4 or B3GALT5 or B3GLCT or ALG1L1P or FUT4 or POFUT4 or B3GNT6 or GLT6D1 or MGAT4D or B3GNT9 or ALG1L2. PMID 7930586, 7930586, 7930586. Closed in the default model.
- ceramide pool + UDP-galactose -> D-galactosyl-N-acylsphingosine + H+ + UDP in the Golgi apparatus. MAR00920 (EC 2.4.1.45), encoded by UGT8. PMID 9125199, 423891, 423891, 423891, 9125199, 9125199.
- D-galactosyl-N-acylsphingosine + UDP-galactose -> digalactosylceramide + H+ + UDP in the Golgi apparatus. MAR00925 (EC 2.4.1.-), encoded by GLT8D1 or B4GALT7 or PIGV or PIGB or POMGNT1 or B4GALT1 or UGGT2 or GALNTL5 or GALNT7 or B4GALT2 or A4GNT or B4GALT6 or PIGZ or GLT8D2 or B4GALT4 or GCNT7 or STT3A or UGGT1 or B4GALNT3 or PIGM or OGT or GBGT1 or B3GNT7 or B4GALT5 or B4GALT3 or B3GALT2 or B3GALNT2 or POGLUT1 or STT3B or B4GALNT2 or MGAT5B or B3GNT2 or B3GALT1 or FUT9 or POFUT3 or QTGAL or B3GNT4 or B3GNT5 or B3GNT8 or B3GNT3 or FUT7 or B4GALNT4 or B3GALT5 or B3GLCT or ALG1L1P or FUT4 or POFUT4 or B3GNT6 or GLT6D1 or MGAT4D or B3GNT9 or ALG1L2. PMID 7930586, 7930586, 7930586. Closed in the default model.
- ceramide pool + UDP-galactose -> D-galactosyl-N-acylsphingosine + H+ + UDP in the endoplasmic reticulum. MAR00921 (EC 2.4.1.45), encoded by UGT8. PMID 9125199, 423891, 423891, 423891, 9125199, 9125199.
- glucosylceramide pool + UDP-galactose -> H+ + LacCer pool + UDP in the cytosol. MAR00926 (EC 2.4.1.-), encoded by GLT8D1 or B4GALT7 or PIGV or PIGB or POMGNT1 or B4GALT1 or UGGT2 or GALNTL5 or GALNT7 or B4GALT2 or A4GNT or B4GALT6 or PIGZ or GLT8D2 or B4GALT4 or GCNT7 or STT3A or UGGT1 or B4GALNT3 or PIGM or OGT or GBGT1 or B3GNT7 or B4GALT5 or B4GALT3 or B3GALT2 or B3GALNT2 or POGLUT1 or STT3B or B4GALNT2 or MGAT5B or B3GNT2 or B3GALT1 or FUT9 or POFUT3 or QTGAL or B3GNT4 or B3GNT5 or B3GNT8 or B3GNT3 or FUT7 or B4GALNT4 or B3GALT5 or B3GLCT or ALG1L1P or FUT4 or POFUT4 or B3GNT6 or GLT6D1 or MGAT4D or B3GNT9 or ALG1L2. PMID 11172001, 11172001, 11172001. Closed in the default model.
- UDP-galactose + ceramide pool -> H+ + UDP + D-galactosyl-N-acylsphingosine in the extracellular. N-Acylsphingosine Galactosyltransferase (EC 2.4.1.47), no gene assigned. PMID 423891, 9125199. Closed in the default model.
- UDP-galactose + ceramide pool -> H+ + UDP + D-galactosyl-N-acylsphingosine in the nucleus. N-Acylsphingosine Galactosyltransferase (EC 2.4.1.47), no gene assigned. PMID 423891, 9125199. Closed in the default model.
- H2O + sulfatide -> D-galactosyl-N-acylsphingosine + H+ + sulfate in the lysosome. MAR00790 (EC 3.1.6.8), encoded by ARSD or ARSA or ARSL.
- D-galactosyl-N-acylsphingosine + PAPS -> H+ + PAP + sulfatide in the lysosome. MAR00792 (EC 2.8.2.11), encoded by GAL3ST1.
- D-galactosyl-N-acylsphingosine + H2O -> ceramide pool + glucose in the lysosome. MAR00793 (EC 3.2.1.46), encoded by GALC.

Genes: GBA1, SAPCD1, ARSD, ARSA, ARSL, GAL3ST1, GALC, STS, SMPD3, SMPD2, SMPD4, SMPD1, ENPP7, HEXB, HEXD, HEXA, NEU2, NEU3, NEU4, NEU1, LCT, GLB1L, GLB1, TMPPE, GM2A, UGT8, GLT8D1, B4GALT7, PIGV, PIGB, POMGNT1, B4GALT1, UGGT2, GALNTL5, GALNT7, B4GALT2, A4GNT, B4GALT6, PIGZ, GLT8D2, B4GALT4, GCNT7, STT3A, UGGT1, B4GALNT3, PIGM, OGT, GBGT1, B3GNT7, B4GALT5, B4GALT3, B3GALT2, B3GALNT2, POGLUT1, STT3B, B4GALNT2, MGAT5B, B3GNT2, B3GALT1, FUT9, POFUT3, QTGAL, B3GNT4, B3GNT5, B3GNT8, B3GNT3, FUT7, B4GALNT4, B3GALT5, B3GLCT, ALG1L1P, FUT4, POFUT4, B3GNT6, GLT6D1, MGAT4D, B3GNT9, ALG1L2